Pathway: Cysteine and methionine metabolism - Clostridium sp. BNL1100
KEGG pathway clb00270
Organism: Clostridium sp. BNL1100 (Prokaryotes > Bacteria > Clostridia > Clostridium)
The steps and any description are KEGG's general ones. This genome's genes are matched to them by orthology.
Class: Metabolism > Amino acid metabolism

Cysteine and methionine are sulfur-containing amino acids. Cysteine is synthesized from serine through different pathways in different organism groups. In bacteria and plants, cysteine is converted from serine (via acetylserine) by transfer of hydrogen sulfide. In animals, methionine-derived homocysteine is used as sulfur source and its condensation product with serine (cystathionine) is converted to cysteine. Cysteine is metabolized to pyruvate in multiple routes. Methionine is an essential amino acid, which animals cannot synthesize. In bacteria and plants, methionine is synthesized from aspartate. S-Adenosylmethionine (SAM), synthesized from methionine and ATP, is a methyl group donor in many important transfer reactions including DNA methylation for regulation of gene expression. SAM may also be used to regenerate methionine in the methionine salvage pathway.

Cysteine biosynthesis, serine => cysteine (module M00021, complete in this genome)
1) L-Serine <=> O-Acetyl-L-serine. L-Serine + Acetyl-CoA <=> O-Acetyl-L-serine + CoA (R00586, EC 2.3.1.30). Catalysed by serine O-acetyltransferase: Clo1100_3906.
2) O-Acetyl-L-serine + Hydrogen sulfide => L-Cysteine. O-Acetyl-L-serine + Hydrogen sulfide <=> L-Cysteine + Acetate (R00897, EC 2.5.1.47). Catalysed by cysteine synthase: Clo1100_0867, Clo1100_1800.

Methionine biosynthesis, aspartate => homoserine => methionine (module M00017, partly present)
1) L-Aspartate => 4-Phospho-L-aspartate. ATP + L-Aspartate <=> ADP + 4-Phospho-L-aspartate (R00480, EC 2.7.2.4). Catalysed by aspartate kinase: Clo1100_1560.
2) 4-Phospho-L-aspartate => L-Aspartate 4-semialdehyde. L-Aspartate 4-semialdehyde + Orthophosphate + NADP+ <=> 4-Phospho-L-aspartate + NADPH + H+ (R02291, EC 1.2.1.11). Catalysed by aspartate-semialdehyde dehydrogenase: Clo1100_0616.
3) L-Aspartate 4-semialdehyde <=> L-Homoserine. L-Homoserine + NAD+ <=> L-Aspartate 4-semialdehyde + NADH + H+ (R01773, EC 1.1.1.3). Catalysed by homoserine dehydrogenase: Clo1100_1227. Alternatively: L-Homoserine + NADP+ <=> L-Aspartate 4-semialdehyde + NADPH + H+ (R01775, EC 1.1.1.3). Catalysed by homoserine dehydrogenase: Clo1100_1227.
4) L-Homoserine <=> O-Succinyl-L-homoserine. Succinyl-CoA + L-Homoserine <=> CoA + O-Succinyl-L-homoserine (R01777, EC 2.3.1.46). Catalysed by homoserine O-succinyltransferase/O-acetyltransferase: Clo1100_3912.
5) O-Succinyl-L-homoserine => L-Cystathionine. Reaction R03260. No gene is listed for this step.
6) From the product of step 3: L-Homoserine => O-Phospho-L-homoserine. Reaction R01771. No gene is listed for this step.
7) O-Phospho-L-homoserine => L-Cystathionine. Reaction R13363. No gene is listed for this step.
8) L-Cystathionine => L-Homocysteine. L-Cystathionine + H2O <=> L-Homocysteine + Ammonia + Pyruvate (R01286, EC 4.4.1.13). Catalysed by cysteine-S-conjugate beta-lyase: Clo1100_1799; cysteine-S-conjugate beta-lyase: Clo1100_3839.
9) L-Homocysteine => L-Methionine. 5-Methyltetrahydrofolate + L-Homocysteine <=> Tetrahydrofolate + L-Methionine (R00946, EC 2.1.1.13). Catalysed by methionine synthase / methylenetetrahydrofolate reductase (NADH): Clo1100_0738.

Methionine degradation (module M00035, partly present)
1) L-Methionine => S-Adenosyl-L-methionine. Orthophosphate + Diphosphate + S-Adenosyl-L-methionine <=> ATP + L-Methionine + H2O (R00177, EC 2.5.1.6). Catalysed by S-adenosylmethionine synthetase: Clo1100_0083, Clo1100_3597.
2) S-Adenosyl-L-methionine => S-Adenosyl-L-homocysteine. S-Adenosyl-L-methionine + DNA cytosine <=> S-Adenosyl-L-homocysteine + 5-Methylcytosine in DNA (R04858, EC 2.1.1.37). Catalysed by DNA (cytosine-5)-methyltransferase 1: Clo1100_0230, Clo1100_0522, Clo1100_1143, Clo1100_3396, Clo1100_3398, Clo1100_3438, Clo1100_3519, Clo1100_3595.
3) S-Adenosyl-L-homocysteine => L-Homocysteine. S-Adenosyl-L-homocysteine + H2O <=> Adenosine + L-Homocysteine (R00192, EC 3.13.2.1). Catalysed by adenosylhomocysteinase: Clo1100_2573.
4) L-Serine + L-Homocysteine => L-Cystathionine. Reaction R01290. No gene is listed for this step.

Further reactions
  5'-Methylthioadenosine => 5-Methylthio-D-ribose. 5'-Methylthioadenosine + H2O <=> Adenine + 5-Methylthio-D-ribose (R01401, EC 3.2.2.9). Catalysed by adenosylhomocysteine nucleosidase: Clo1100_1043.
  5-Methylthio-D-ribose => S-Methyl-5-thio-D-ribose 1-phosphate. ATP + 5-Methylthio-D-ribose <=> ADP + S-Methyl-5-thio-D-ribose 1-phosphate (R04143, EC 2.7.1.100). Catalysed by 5-methylthioribose kinase: Clo1100_0968.
  5'-Methylthioadenosine => S-Methyl-5-thio-D-ribose 1-phosphate. 5'-Methylthioadenosine + Orthophosphate <=> Adenine + S-Methyl-5-thio-D-ribose 1-phosphate (R01402, EC 2.4.2.28). Catalysed by purine-nucleoside/S-methyl-5'-thioadenosine phosphorylase / adenosine deaminase: Clo1100_1670.
  S-Methyl-5-thio-D-ribose 1-phosphate <=> S-Methyl-5-thio-D-ribulose 1-phosphate (R04420, EC 5.3.1.23). Catalysed by methylthioribose-1-phosphate isomerase: Clo1100_0969.
  2-Hydroxy-3-keto-5-methylthiopentenyl-1-phosphate => 1,2-Dihydroxy-5-(methylthio)pent-1-en-3-one. 2-Hydroxy-3-keto-5-methylthiopentenyl-1-phosphate + H2O <=> 1,2-Dihydroxy-5-(methylthio)pent-1-en-3-one + Orthophosphate (R07394, EC 3.1.3.87). Catalysed by 2-hydroxy-3-keto-5-methylthiopentenyl-1-phosphate phosphatase: Clo1100_0724.
  S-Adenosyl-L-homocysteine => S-Ribosyl-L-homocysteine. S-Adenosyl-L-homocysteine + H2O <=> S-Ribosyl-L-homocysteine + Adenine (R00194, EC 3.2.2.9). Catalysed by adenosylhomocysteine nucleosidase: Clo1100_1043.
  Methanethiol => L-Methionine. O-Acetyl-L-homoserine + Methanethiol <=> L-Methionine + Acetate (R00651, EC 2.5.1.49). Catalysed by O-acetylhomoserine (thiol)-lyase: Clo1100_2307, Clo1100_3913.
  5'-Methylthioadenosine => 5'-S-Methyl-5'-thioinosine. 5'-Methylthioadenosine + H2O <=> 5'-S-Methyl-5'-thioinosine + Ammonia (R09660, EC 3.5.4.31). Catalysed by 5-methylthioadenosine/S-adenosylhomocysteine deaminase: Clo1100_2572.
  S-Inosyl-L-homocysteine => S-Adenosyl-L-homocysteine. S-Adenosyl-L-homocysteine + H2O <=> S-Inosyl-L-homocysteine + Ammonia (R00193, EC 3.5.4.28). Catalysed by 5-methylthioadenosine/S-adenosylhomocysteine deaminase: Clo1100_2572.
  L-Homoserine => O-Acetyl-L-homoserine. Acetyl-CoA + L-Homoserine <=> CoA + O-Acetyl-L-homoserine (R01776, EC 2.3.1.31). Catalysed by homoserine O-succinyltransferase/O-acetyltransferase: Clo1100_3912.
  O-Acetyl-L-homoserine => L-Homocysteine. O-Acetyl-L-homoserine + Hydrogen sulfide <=> L-Homocysteine + Acetate (R01287, EC 2.5.1.49). Catalysed by O-acetylhomoserine (thiol)-lyase: Clo1100_2307, Clo1100_3913.
  O-Acetyl-L-homoserine => L-Homocysteine. O-Acetyl-L-homoserine + Thiosulfate + Thioredoxin + H+ <=> L-Homocysteine + Sulfite + Thioredoxin disulfide + Acetate (R02026). Catalysed by O-acetylhomoserine (thiol)-lyase: Clo1100_2307, Clo1100_3913.
  2-Oxobutanoate <=> (S)-2-Aminobutanoate. (S)-2-Aminobutanoate + 2-Oxoglutarate <=> 2-Oxobutanoate + L-Glutamate (R10991, EC 2.6.1.42). Catalysed by branched-chain amino acid aminotransferase: Clo1100_2132, Clo1100_2218.
  L-Cysteine <=> Pyruvate. L-Cysteine + H2O <=> Hydrogen sulfide + Pyruvate + Ammonia (R00782, EC 4.4.1.13). Catalysed by cysteine-S-conjugate beta-lyase: Clo1100_1799; cysteine-S-conjugate beta-lyase: Clo1100_3839.
  3-Sulfino-L-alanine => 3-Sulfinylpyruvate. 3-Sulfino-L-alanine + 2-Oxoglutarate <=> 3-Sulfinylpyruvate + L-Glutamate (R02619, EC 2.6.1.1). Catalysed by aspartate aminotransferase: Clo1100_2310.
  Mercaptopyruvate => 3-Mercaptolactate. 3-Mercaptolactate + NAD+ <=> Mercaptopyruvate + NADH + H+ (R03104, EC 1.1.1.27). Catalysed by L-lactate dehydrogenase: Clo1100_0135, Clo1100_0726.
  L-Cysteine <=> Mercaptopyruvate. L-Cysteine + 2-Oxoglutarate <=> Mercaptopyruvate + Glutamate (R00896, EC 2.6.1.1). Catalysed by aspartate aminotransferase: Clo1100_2310.
  L-Cysteate <=> 3-Sulfopyruvate. L-Cysteate + 2-Oxoglutarate <=> 3-Sulfopyruvate + L-Glutamate (R02433, EC 2.6.1.1). Catalysed by aspartate aminotransferase: Clo1100_2310.
  L-Cystine => Thiocysteine. L-Cystine + H2O <=> Pyruvate + Ammonia + Thiocysteine (R02408, EC 4.4.1.13). Catalysed by cysteine-S-conjugate beta-lyase: Clo1100_1799; cysteine-S-conjugate beta-lyase: Clo1100_3839.
  O-Phospho-L-serine <=> 3-Phosphonooxypyruvate. O-Phospho-L-serine + 2-Oxoglutarate <=> 3-Phosphonooxypyruvate + L-Glutamate (R04173, EC 2.6.1.52). Catalysed by phosphoserine aminotransferase: Clo1100_3170.
  3-Phosphonooxypyruvate <=> 3-Phospho-D-glycerate. 3-Phospho-D-glycerate + NAD+ <=> 3-Phosphonooxypyruvate + NADH + H+ (R01513, EC 1.1.1.95). Catalysed by D-3-phosphoglycerate dehydrogenase / 2-oxoglutarate reductase: Clo1100_2865, Clo1100_3169.
  O-Phospho-L-serine => L-Cysteine. O-Phospho-L-serine + Hydrogen sulfide <=> L-Cysteine + Orthophosphate (R07274, EC 2.5.1.47). Catalysed by cysteine synthase: Clo1100_0867, Clo1100_1800.
  L-Methionine S-oxide => L-Methionine. L-Methionine + Thioredoxin disulfide + H2O <=> L-Methionine S-oxide + Thioredoxin (R02025, EC 1.8.4.14). Catalysed by L-methionine (R)-S-oxide reductase: Clo1100_1064.

Other genes on the map
  Clo1100_3840: cysteine synthase

Modules complete in this genome
  Cysteine biosynthesis, serine => cysteine (M00021)
